Path2Models BMID000000140640: Sesquiterpenoid and triterpenoid biosynthesis
Organism: Isosphaera pallida (strain ATCC 43644 / DSM 9630 / IS1B)
2 reactions and 3 genes.
The model assigns no subsystems; reactions are grouped by the KEGG pathway of their KEGG reaction, so a group may be only a fragment of its pathway. Arrows are two-way because the pipeline did not curate directions.

- squalene ⇌ hop-22(29)-ene in the intracellular. squalene mutase (cyclizing) (EC 5.4.99.17), encoded by Isop_2195 or Isop_2285 or MetaCyc_GI5T_2321_MONOMER.
- H2O + squalene ⇌ hopan-22-ol in the intracellular. squalene mutase (cyclizing) (EC 4.2.1.129, 5.4.99.17), encoded by Isop_2195 or Isop_2285.

Genes: Isop_2195, Isop_2285, MetaCyc_GI5T_2321_MONOMER